Phenylalanine metabolism in Mycolicibacterium phlei
Subsystem of KBase model GCF_001583415.1, a genome-scale metabolic model of Mycolicibacterium phlei. It holds 9 reactions and 14 genes.
The model file names no subsystems; reactions are grouped by the subsystem or pathway that their identifiers have in BiGG, VMH, KEGG or MetaCyc, so a group may be only a fragment of its pathway.

1. 2-phenylacetamide amidohydrolase (rxn01843_c0), EC 3.5.1.4
   H2O + H+ + 2-Phenylacetamide <=> NH3 + PACT  (cytosol)
   Genes: MPHLCCUG_RS05615 and MPHLCCUG_RS05635 and MPHLCCUG_RS14255 and MPHLCCUG_RS22150
   KEGG R02540

2. acetaldehyde:NAD+ oxidoreductase (CoA-acetylating) (rxn00171_c0), EC 1.2.1.10
   NAD + CoA + Acetaldehyde <=> NADH + Acetyl-CoA + H+  (cytosol)
   Genes: MPHLCCUG_RS01455
   KEGG R00228

3. 3-(2-hydroxyphenyl)propanoate,NADH2:oxygen oxidoreductase(3-hydroxylating) (rxn02416_c0), EC 1.14.13.4
   NADH + O2 + H+ + Melilotate => H2O + NAD + 2,3-Dihydroxyphenylpropanoate  (cytosol)
   Genes: MPHLCCUG_RS18655
   KEGG R03369

4. (S)-3-hydroxyacyl-CoA:NAD+ oxidoreductase (rxn04750_c0), EC 1.1.1.157, 1.1.1.35
   NAD + 4 H+ + (3S)-3-Hydroxyadipyl-CoA <=> NADH + 3-Oxoadipyl-CoA  (cytosol)
   Genes: MPHLCCUG_RS03790 and MPHLCCUG_RS18685 and MPHLCCUG_RS17545 and MPHLCCUG_RS22255
   KEGG R06941

5. 4-hydroxy-2-oxopentanoate pyruvate-lyase (acetaldehyde-forming) (rxn00540_c0), EC 4.1.3.39
   Pyruvate + Acetaldehyde <=> 4-Hydroxy-2-oxovalerate  (cytosol)
   Genes: MPHLCCUG_RS02785
   KEGG R00750

6. (2E)-3-(3-hydroxyphenyl)prop-2-enoate,NADH:oxygen oxidoreductase (2-hydroxylating) (rxn04602_c0), EC 1.14.13.127
   NADH + O2 + H+ + 3-Coumaric acid => H2O + NAD + 2,3-dihydroxicinnamic acid  (cytosol)
   Genes: MPHLCCUG_RS18655
   KEGG R06787

7. 2-oxopent-4-enoate hydratase (rxn01893_c0), EC 4.2.1.80
   H2O + Oxopent-4-enoate => 4-Hydroxy-2-oxovalerate  (cytosol)
   Genes: MPHLCCUG_RS02775
   KEGG R02601

8. 3-(3-hydroxyphenyl)propanoate,NADH:oxygen oxidoreductase (2-hydroxylating) (rxn04601_c0), EC 1.14.13.127
   NADH + O2 + H+ + Dihydro-3-coumaric acid => H2O + NAD + 2,3-Dihydroxyphenylpropanoate  (cytosol)
   Genes: MPHLCCUG_RS18655
   KEGG R06786

9. L-Phenylalanine:2-oxoglutarate aminotransferase (rxn00493_c0), EC 2.6.1.1, 2.6.1.5, 2.6.1.57
   2-Oxoglutarate + L-Phenylalanine <=> L-Glutamate + Phenylpyruvate  (cytosol)
   Genes: MPHLCCUG_RS01185 and MPHLCCUG_RS13760
   KEGG R00694

Genes: MPHLCCUG_RS05615, MPHLCCUG_RS05635, MPHLCCUG_RS14255, MPHLCCUG_RS22150, MPHLCCUG_RS01455, MPHLCCUG_RS18655, MPHLCCUG_RS03790, MPHLCCUG_RS18685, MPHLCCUG_RS17545, MPHLCCUG_RS22255, MPHLCCUG_RS02785, MPHLCCUG_RS02775, MPHLCCUG_RS01185, MPHLCCUG_RS13760